Galactose metabolism in Escherichia coli P0302293 9
Subsystem of AGORA2 Escherichia coli P0302293 9, a genome-scale metabolic model of Escherichia coli P0302293 9, version 2.01. It holds 11 reactions and 11 genes.

reaction | equation | compartment | EC | gene rule | PMID
GALCTND: galactonate dehydratase | D-Galactonate → 2-Dehydro-3-deoxy-D-galactonate + H2O | cytosol | 4.2.1.6 | ECP03022939_RS20375 | -
DDGALK: 2-dehydro-3-deoxygalactonokinase | 2-Dehydro-3-deoxy-D-galactonate + ATP → 2-Dehydro-3-deoxy-D-galactonate 6-phosphate + ADP + H+ | cytosol | 2.7.1.58 | ECP03022939_RS20385 | -
DDPGALA: 2-dehydro-3-deoxy-6-phosphogalactonate aldolase | 2-Dehydro-3-deoxy-D-galactonate 6-phosphate ⇌ Glyceraldehyde 3-phosphate + Pyruvate | cytosol | 4.1.2.21 | ECP03022939_RS20380 | -
TGBPA: Tagatose-bisphosphate aldolase | D-Tagatose 1,6-biphosphate ⇌ Dihydroxyacetone phosphate + Glyceraldehyde 3-phosphate | cytosol | 4.1.2.40 | ECP03022939_RS16160 | -
GLTPD: Galactitol-1-phosphate dehydrogenase | Galactitol 1-phosphate + NAD+ ⇌ H+ + NADH + D-Tagatose 6-phosphate | cytosol | 1.1.1.251 | ECP03022939_RS09775 | -
LACZ: b-galactosidase | H2O + Lactose → D-Galactose + D-glucose | cytosol | 3.2.1.23 | ECP03022939_RS01805 | -
GALK: Galactokinase | ATP + D-Galactose → ADP + D-galactopyranose 1-phosphate + H+ | cytosol | 2.7.1.6 | ECP03022939_RS11330 | -
GALT: Galactose-1-Phosphate Uridylyltransferase | D-galactopyranose 1-phosphate + H+ + UTP ⇌ Diphosphate + UDP-D-galactose(2-) | cytosol | 2.7.7.10, 2.7.7.64 | ECP03022939_RS11335 | -
UDPG4E: UDPglucose 4-Epimerase | UDPglucose ⇌ UDP-D-galactose(2-) | cytosol | 5.1.3.2 | ECP03022939_RS11340 | -
UGLT: UDPglucose-Hexose-1-Phosphate Uridylyltransferase | D-galactopyranose 1-phosphate + UDPglucose ⇌ D-Glucose 1-phosphate + UDP-D-galactose(2-) | cytosol | 2.7.7.12 | - | -
GALU: UTP-Glucose-1-Phosphate Uridylyltransferase | D-Glucose 1-phosphate + H+ + UTP ⇌ Diphosphate + UDPglucose | cytosol | 2.7.7.9 | ECP03022939_RS09540 or ECP03022939_RS06790 | -

Genes: ECP03022939_RS20385, ECP03022939_RS20380, ECP03022939_RS20375, ECP03022939_RS11330, ECP03022939_RS11335, ECP03022939_RS09540, ECP03022939_RS06790, ECP03022939_RS09775, ECP03022939_RS01805, ECP03022939_RS16160, ECP03022939_RS11340